1196159.3 (emmamglass/PATHGENN): Tryptophan metabolism
Organism: Listeria monocytogenes serotype 4b str. 81-0558
4 reactions and 8 genes.
The model file names no subsystems; reactions are grouped by the subsystem or pathway that their identifiers have in BiGG, VMH, KEGG or MetaCyc, so a group may be only a fragment of its pathway.
Identifiers like xba:C7S18_00565 are KEGG genes, often of other species, which seem to stand in for this genome's matching genes.

1. 2-Aminomuconate Aminohydrolase, EC 3.5.99.5
   o-Aminomuconate + H2O => 4-Oxalocrotonate + NH3  (cytosol)
   Genes: xba:C7S18_00565

2. Indole Acetamide Hydrolase, EC 3.5.1.4
   Indole-3-acetamide + H2O => Indoleacetate + NH3  (cytosol)
   Genes: lagg:B0E33_10030 or lmf:LMOf2365_2576 or lmf:LMOf2365_0866 or fbt:D770_25305

3. Acetyl-CoA:aralkylamine N-acetyltransferase, EC 2.3.1.87
   Serotonin + Acetyl-CoA => N-Acetylserotonin + CoA + H+  (cytosol)
   Genes: daf:Desaf_0496

4. Hydorogen-peroxide:hydrogen-peroxide oxidoreductase, EC 1.11.1.21, 1.11.1.6
   2 3-Hydroxyanthranilate + 4 O2 => 2 O2- + Cinnavalininate + 2 H2O2 + 2 H+  (cytosol)
   Genes: rsa:RSal33209_0845 or lmc:Lm4b_02761